Alanine, aspartate and glutamate metabolism in Buchnera aphidicola str. Ua (Uroleucon ambrosiae)
Subsystem of KBase model GCF_000225465.1, a genome-scale metabolic model of Buchnera aphidicola str. Ua (Uroleucon ambrosiae). It holds 10 reactions and 3 genes.
The model file names no subsystems; reactions are grouped by the subsystem or pathway that their identifiers have in BiGG, VMH, KEGG or MetaCyc, so a group may be only a fragment of its pathway.

- NADPH + NH3 + 2-Oxoglutarate + H+ → H2O + NADP + L-Glutamate in the cytosol. L-Glutamate:NADP+ oxidoreductase (deaminating) (EC 1.4.1.3, 1.4.1.4), no gene assigned.
- L-Glutamine + D-fructose-6-phosphate ⇌ L-Glutamate + D-Glucosamine phosphate in the cytosol. L-glutamine:D-fructose-6-phosphate isomerase (deaminating) (EC 2.6.1.16), encoded by BUAMB_RS00130.
- NADH + L-Glutamate + H+ → 2 H2O + NAD + 1-Pyrroline-5-carboxylate in the cytosol. (S)-1-pyrroline-5-carboxylate:NAD+ oxidoreductase (EC 1.5.1.12), no gene assigned.
- ATP + NH3 + L-Glutamate → ADP + Phosphate + L-Glutamine + H+ in the cytosol. L-Glutamate:ammonia ligase (ADP-forming) (EC 6.3.1.2), no gene assigned.
- NADH + NH3 + Pyruvate + H+ → H2O + NAD + L-Alanine in the cytosol. L-Alanine:NAD+ oxidoreductase (deaminating) (EC 1.4.1.1), no gene assigned.
- CO2 + L-Alanine → L-Aspartate + H+ in the cytosol. L-aspartate 4-carboxy-lyase (L-alanine-forming) (EC 4.1.1.12), no gene assigned.
- ATP + L-Aspartate + Citrulline ⇌ PPi + AMP + 2 H+ + L-Argininosuccinate in the cytosol. L-Citrulline:L-aspartate ligase (AMP-forming) (EC 6.3.4.5), encoded by BUAMB_RS00235.
- L-Argininosuccinate ⇌ L-Arginine + Fumarate in the cytosol. 2-(Nomega-L-arginino)succinate arginine-lyase (fumarate-forming) (EC 4.3.2.1), encoded by BUAMB_RS00240.
- ATP + NH3 + L-Aspartate → PPi + AMP + 2 H+ + L-Asparagine in the cytosol. L-Aspartate:ammonia ligase (AMP-forming) (EC 6.3.1.1, 6.3.5.4), no gene assigned.
- CO2 + NH3 + L-Aspartate → H2O + 2 H+ + N-Carbamoyl-L-aspartate in the cytosol. N-Carbamoyl-L-aspartate amidohydrolase (EC 3.5.1.7), no gene assigned.

Genes: BUAMB_RS00240, BUAMB_RS00130, BUAMB_RS00235